A KEGG organism pathway
Organism: Pseudomonas putida NBRC 14164 (Prokaryotes > Bacteria > other Gammaproteobacteria > Pseudomonas)
Derived from the reference map by orthology, which does not show that the pathway is active here.

## Reaction sequence 1
1. D-Fructose 6-phosphate <=> D-Mannose 6-phosphate. D-Mannose 6-phosphate <=> D-Fructose 6-phosphate (R00772, EC 5.3.1.8). Catalysed by mannose-1-phosphate guanylyltransferase / mannose-6-phosphate isomerase: algA (PP4_07890).
2. D-Mannose 6-phosphate <=> D-Mannose 1-phosphate (R01818, EC 5.4.2.8). Catalysed by phosphomannomutase / phosphoglucomutase: algC (PP4_53510).
3. D-Mannose 1-phosphate => GDP-mannose. GTP + D-Mannose 1-phosphate <=> Diphosphate + GDP-mannose (R00885, EC 2.7.7.13). Catalysed by mannose-1-phosphate guanylyltransferase / mannose-6-phosphate isomerase: algA.

## Further reactions
  D-Fructose 1,6-bisphosphate => D-Fructose 6-phosphate. D-Fructose 1,6-bisphosphate + H2O <=> D-Fructose 6-phosphate + Orthophosphate (R00762, EC 3.1.3.11). Catalysed by fructose-1,6-bisphosphatase I: fbp (PP4_51070).
  D-Fructose 1,6-bisphosphate <=> D-Glyceraldehyde 3-phosphate. D-Fructose 1,6-bisphosphate <=> Glycerone phosphate + D-Glyceraldehyde 3-phosphate (R01068, EC 4.1.2.13). Catalysed by fructose-bisphosphate aldolase, class II: fda (PP4_50250).
  D-Glyceraldehyde 3-phosphate <=> Glycerone phosphate (R01015, EC 5.3.1.1). Catalysed by triosephosphate isomerase (TIM): tpiA (PP4_46960).
  D-Fructose 1-phosphate <=> Glycerone phosphate + D-Glyceraldehyde (R02568, EC 4.1.2.13). Catalysed by fructose-bisphosphate aldolase, class II: fda.
  D-Fructose 1-phosphate => D-Fructose 1,6-bisphosphate. ATP + D-Fructose 1-phosphate <=> ADP + D-Fructose 1,6-bisphosphate (R13203, EC 2.7.1.56). Catalysed by 1-phosphofructokinase: fruK (PP4_44890).
  D-Fructose => D-Fructose 1-phosphate. Protein N(pi)-phospho-L-histidine + D-Fructose <=> Protein histidine + D-Fructose 1-phosphate (R03232, EC 2.7.1.202). Catalysed by fructose PTS system EIIBC or EIIC component: fruA (PP4_44880).
  GDP-mannose => GDP-D-mannuronate. GDP-mannose + H2O + 2 NAD+ <=> GDP-D-mannuronate + 2 NADH + 2 H+ (R00880, EC 1.1.1.132). Catalysed by GDP-mannose 6-dehydrogenase: algD (PP4_08000).
  GDP-D-mannuronate => (beta-D-Mannuronate)n. GDP-D-mannuronate + (beta-D-Mannuronate)n <=> (beta-D-Mannuronate)n + GDP (R08692, EC 2.4.1.33). Catalysed by mannuronan synthase: alg8 (PP4_07990); mannuronan synthase: alg44 (PP4_07980).
  (beta-D-Mannuronate)n <=> (Alginate)n (R08693, EC 5.1.3.37). Catalysed by mannuronan 5-epimerase: algG (PP4_07950).
  (Alginate)n <=> Oligouronide with 4-deoxy-alpha-L-erythro-hex-4-enopyranuronosyl group (R03706, EC 4.2.2.3). Catalysed by poly(beta-D-mannuronate) lyase: algL (PP4_07930).
  2-Dehydro-3-deoxy-L-rhamnonate => 2,4-Diketo-3-deoxy-L-fuconate. 2-Dehydro-3-deoxy-L-rhamnonate + NAD+ <=> 2,4-Diketo-3-deoxy-L-fuconate + NADH + H+ (R11339, EC 1.1.1.401). Catalysed by 2-dehydro-3-deoxy-L-rhamnonate dehydrogenase (NAD+): PP4_22550.
  L-Fuculose 1-phosphate => (S)-Lactaldehyde + Glycerone phosphate. L-Fuculose 1-phosphate <=> Glycerone phosphate + (S)-Lactaldehyde (R02262, EC 4.1.2.17). Catalysed by L-fuculose-phosphate aldolase: PP4_37980.
  L-Fuconate => 2-Dehydro-3-deoxy-L-fuconate. L-Fuconate <=> 2-Dehydro-3-deoxy-L-fuconate + H2O (R03688, EC 4.2.1.68). Catalysed by L-fuconate dehydratase: PP4_29860.

This pathway is Fructose and mannose metabolism - Pseudomonas putida NBRC 14164.
KEGG pathway ppun00051
Class: Metabolism > Carbohydrate metabolism

## Modules complete in this genome
  GDP-Man biosynthesis, Fru-6P => GDP-Man (M01000)
